# Metabolic pathways - Aurantiacibacter gangjinensis (part 6 of 7)
KEGG pathway egn01100
Organism: Aurantiacibacter gangjinensis (Prokaryotes > Bacteria > Alphaproteobacteria > Aurantiacibacter)
Genes are placed on KEGG's reference pathway by orthology. The organism may not use every step.

Further reactions:
Acetyl adenylate <=> Acetyl-CoA. Acetyl adenylate + CoA <=> AMP + Acetyl-CoA (R00236, EC 6.2.1.1). Catalysed by acetyl-CoA synthetase: BMF35_a2201.
alpha-D-Ribose 1,2-cyclic phosphate 5-phosphate <=> D-Ribose 1,5-bisphosphate. alpha-D-Ribose 1,2-cyclic phosphate 5-phosphate + H2O <=> D-Ribose 1,5-bisphosphate (R10205, EC 3.1.4.55). Catalysed by phosphoribosyl 1,2-cyclic phosphate phosphodiesterase: BMF35_a1952.
Pyruvate <=> L-Cysteine. L-Cysteine + H2O <=> Hydrogen sulfide + Pyruvate + Ammonia (R00782, EC 4.4.1.13). Catalysed by cysteine-S-conjugate beta-lyase: BMF35_a0153.
L-Cystine <=> Thiocysteine. L-Cystine + H2O <=> Pyruvate + Ammonia + Thiocysteine (R02408, EC 4.4.1.13). Catalysed by cysteine-S-conjugate beta-lyase: BMF35_a0153.
D-Alanine <=> D-Alanyl-D-alanine. ATP + 2 D-Alanine <=> ADP + Orthophosphate + D-Alanyl-D-alanine (R01150, EC 6.3.2.4). Catalysed by D-alanine-D-alanine ligase: BMF35_a0175, BMF35_a2032.
Pyruvate <=> Mercaptopyruvate. Mercaptopyruvate + Thioredoxin <=> Hydrogen sulfide + Pyruvate + Thioredoxin disulfide (R03105, EC 2.8.1.2). Catalysed by thiosulfate/3-mercaptopyruvate sulfurtransferase: BMF35_a0152.
L-Cysteine + [Enzyme]-cysteine <=> [Enzyme]-S-sulfanylcysteine. [Enzyme]-cysteine + L-Cysteine <=> [Enzyme]-S-sulfanylcysteine + L-Alanine (R07460, EC 2.8.1.7). Catalysed by cysteine desulfurase: BMF35_a2357, BMF35_a2358.
Phosphoenolpyruvate <=> Pyruvate. Nucleoside triphosphate + Pyruvate <=> NDP + Phosphoenolpyruvate (R02320, EC 2.7.1.40). Catalysed by pyruvate kinase: BMF35_a0366.
Oxaloacetate <=> L-Aspartate. L-Aspartate + H2O + Oxygen <=> Oxaloacetate + Ammonia + Hydrogen peroxide (R00357, EC 1.4.3.16). Catalysed by L-aspartate oxidase: BMF35_a0402.
2-Oxoglutarate <=> Succinyl-CoA. 2-Oxoglutarate + CoA + NAD+ <=> Succinyl-CoA + CO2 + NADH + H+ (R08549, EC 1.2.1.105). Catalysed by 2-oxoglutarate dehydrogenase E1 component: BMF35_a1527; dihydrolipoyl dehydrogenase: BMF35_a1524, BMF35_a1943; 2-oxoglutarate dehydrogenase E2 component (dihydrolipoamide succinyltransferase): BMF35_a1526.
D-Glutamate <=> D-Glutamine. D-Glutamine + H2O <=> D-Glutamate + Ammonia (R01579, EC 3.5.1.2). Catalysed by phosphoribosylformylglycinamidine synthase subunit PurQ / glutaminase: BMF35_a2418.
(3S)-Citramalyl-CoA <=> Itaconyl-CoA. (3S)-Citramalyl-CoA <=> Itaconyl-CoA + H2O (R02491, EC 4.2.1.56). Catalysed by itaconyl-CoA hydratase: BMF35_a1281.
2-Methylprop-2-enoyl-CoA <=> (S)-3-Hydroxyisobutyryl-CoA. 2-Methylprop-2-enoyl-CoA + H2O <=> (S)-3-Hydroxyisobutyryl-CoA (R04224, EC 4.2.1.17). Catalysed by enoyl-CoA hydratase: BMF35_b0182.
(S)-3-Hydroxyisobutyrate <=> (S)-Methylmalonate semialdehyde. (S)-3-Hydroxyisobutyrate + NAD+ <=> (S)-Methylmalonate semialdehyde + NADH + H+ (R05066, EC 1.1.1.31). Catalysed by 3-hydroxyisobutyrate dehydrogenase: BMF35_b0180.
(S)-Methylmalonate semialdehyde <=> Propanoyl-CoA. (S)-Methylmalonate semialdehyde + CoA + NAD+ <=> Propanoyl-CoA + CO2 + NADH + H+ (R00935, EC 1.2.1.27). Catalysed by malonate-semialdehyde dehydrogenase (acetylating) / methylmalonate-semialdehyde dehydrogenase: BMF35_b0179.
2-Methylpropanoyl-CoA <=> [Dihydrolipoyllysine-residue (2-methylpropanoyl)transferase] S-(2-methylpropanoyl)dihydrolipoyllysine. 2-Methylpropanoyl-CoA + Enzyme N6-(dihydrolipoyl)lysine <=> CoA + [Dihydrolipoyllysine-residue (2-methylpropanoyl)transferase] S-(2-methylpropanoyl)dihydrolipoyllysine (R02662, EC 2.3.1.168). Catalysed by 2-oxoisovalerate dehydrogenase E2 component (dihydrolipoyl transacylase): BMF35_a1745.
Phenylpyruvate <=> 2-Hydroxyphenylacetate. Phenylpyruvate + Oxygen <=> 2-Hydroxyphenylacetate + CO2 (R01372, EC 1.13.11.27). Catalysed by 4-hydroxyphenylpyruvate dioxygenase: BMF35_a1965.
2-Phenylacetamide <=> Phenylacetic acid. 2-Phenylacetamide + H2O <=> Phenylacetic acid + Ammonia (R02540, EC 3.5.1.4). Catalysed by amidase: BMF35_a0288.
L-Phenylalanine <=> 2-Phenylacetamide. L-Phenylalanine + Oxygen <=> 2-Phenylacetamide + CO2 (R00698, EC 1.11.1.21). Catalysed by catalase-peroxidase: BMF35_b0023.
L-Phenylalanine <=> L-Tyrosine. Tetrahydrobiopterin + L-Phenylalanine + Oxygen <=> Dihydrobiopterin + L-Tyrosine + H2O (R01795, EC 1.14.16.1). Catalysed by phenylalanine-4-hydroxylase: BMF35_a0470.
Mandelonitrile <=> Prunasin. Prunasin + H2O <=> Mandelonitrile + D-Glucose (R02558, EC 3.2.1.21). Catalysed by beta-glucosidase: BMF35_a1038.
Prunasin <=> Amygdalin. Prunasin + D-Glucose <=> Amygdalin + H2O (R02985, EC 3.2.1.21). Catalysed by beta-glucosidase: BMF35_a1038.
Quercetin <=> Isoquercitrin. Isoquercitrin + H2O <=> Quercetin + beta-D-Glucose (R13065, EC 3.2.1.21). Catalysed by beta-glucosidase: BMF35_a1038.
4-Coumaryl alcohol <=> p-Hydroxyphenyl lignin (R04007, EC 1.11.1.21). Catalysed by catalase-peroxidase: BMF35_b0023.
Coniferyl alcohol <=> Guaiacyl lignin (R02596, EC 1.11.1.21). Catalysed by catalase-peroxidase: BMF35_b0023.
Sinapyl alcohol <=> Syringyl lignin (R03919, EC 1.11.1.21). Catalysed by catalase-peroxidase: BMF35_b0023.
Itaconate <=> Itaconyl-CoA. ATP + Itaconate + CoA <=> ADP + Orthophosphate + Itaconyl-CoA (R02404, EC 6.2.1.5). Catalysed by succinyl-CoA synthetase alpha subunit: BMF35_a1528; succinyl-CoA synthetase beta subunit: BMF35_a0754.
D-Fructose 6-phosphate <=> D-Fructose 1,6-bisphosphate. Diphosphate + D-Fructose 6-phosphate <=> Orthophosphate + D-Fructose 1,6-bisphosphate (R00764, EC 2.7.1.90). Catalysed by diphosphate-dependent phosphofructokinase: BMF35_a1251.
GTP <=> GMP. GTP + H2O <=> GMP + Diphosphate (R00426, EC 3.6.1.9). Catalysed by nucleoside triphosphate diphosphatase: BMF35_a1953.
GTP <=> Guanosine 3'-diphosphate 5'-triphosphate. ATP + GTP <=> AMP + Guanosine 3'-diphosphate 5'-triphosphate (R00429, EC 2.7.6.5). Catalysed by GTP diphosphokinase / guanosine-3',5'-bis(diphosphate) 3'-diphosphatase: BMF35_a1216.
Guanosine 3'-diphosphate 5'-triphosphate <=> Guanosine 3',5'-bis(diphosphate). Guanosine 3'-diphosphate 5'-triphosphate + H2O <=> Guanosine 3',5'-bis(diphosphate) + Orthophosphate (R03409, EC 3.6.1.11, 3.6.1.40). Catalysed by exopolyphosphatase / guanosine-5'-triphosphate,3'-diphosphate pyrophosphatase: BMF35_a1018, BMF35_b0059.
Guanosine 3',5'-bis(diphosphate) <=> GDP. Guanosine 3',5'-bis(diphosphate) + H2O <=> GDP + Diphosphate (R00336, EC 3.1.7.2). Catalysed by GTP diphosphokinase / guanosine-3',5'-bis(diphosphate) 3'-diphosphatase: BMF35_a1216.
GDP <=> GTP. GTP + Pyruvate <=> GDP + Phosphoenolpyruvate (R00430, EC 2.7.1.40). Catalysed by pyruvate kinase: BMF35_a0366.
Xanthosine 5'-phosphate <=> Xanthosine. Xanthosine 5'-phosphate + H2O <=> Xanthosine + Orthophosphate (R02719, EC 3.1.3.5). Catalysed by 5'-nucleotidase: BMF35_a0043; 5'/3'-nucleotidase: BMF35_b0150.
dGTP <=> dGMP. dGTP + H2O <=> dGMP + Diphosphate (R01855, EC 3.6.1.-). Catalysed by XTP/dITP diphosphohydrolase: BMF35_a1917.
dGTP <=> Deoxyguanosine. dGTP + H2O <=> Deoxyguanosine + Triphosphate (R01856, EC 3.1.5.1). Catalysed by dGTPase: BMF35_a2330.
Deoxyguanosine <=> dGMP. dGMP + H2O <=> Deoxyguanosine + Orthophosphate (R01968, EC 3.1.3.5). Catalysed by 5'-nucleotidase: BMF35_a0043; 5'/3'-nucleotidase: BMF35_b0150.
Folinic acid <=> 5,10-Methenyltetrahydrofolate. ATP + Folinic acid + H+ <=> ADP + Orthophosphate + 5,10-Methenyltetrahydrofolate (R02301, EC 6.3.3.2). Catalysed by 5-formyltetrahydrofolate cyclo-ligase: BMF35_a1749.
Tetrahydrofolate <=> 10-Formyltetrahydrofolate. L-Methionyl-tRNA + 10-Formyltetrahydrofolate <=> Tetrahydrofolate + N-Formylmethionyl-tRNA (R03940, EC 2.1.2.9). Catalysed by methionyl-tRNA formyltransferase: BMF35_a2382.
Tetrahydrofolate <=> 5,10-Methenyltetrahydrofolate. 5'-Phosphoribosylglycinamide + 5,10-Methenyltetrahydrofolate + H2O <=> 5'-Phosphoribosyl-N-formylglycinamide + Tetrahydrofolate (R04326, EC 2.1.2.2). Catalysed by phosphoribosylglycinamide formyltransferase 1: BMF35_a0004.
Thiosulfate <=> Sulfite. Thiosulfate + Cyanide ion <=> Sulfite + Thiocyanate (R01931, EC 2.8.1.1). Catalysed by thiosulfate/3-mercaptopyruvate sulfurtransferase: BMF35_a0152.
AMP <=> Adenine. AMP + H2O <=> Adenine + D-Ribose 5-phosphate (R00182, EC 3.2.2.4). Catalysed by AMP nucleosidase: BMF35_a0044.
Adenosine <=> Adenine. Adenosine + Orthophosphate <=> Adenine + alpha-D-Ribose 1-phosphate (R01561, EC 2.4.2.1). Catalysed by purine-nucleoside/S-methyl-5'-thioadenosine phosphorylase / adenosine deaminase: BMF35_a0773.
AMP <=> Adenine. AMP + Diphosphate <=> Adenine + 5-Phospho-alpha-D-ribose 1-diphosphate (R00190, EC 2.4.2.7). Catalysed by adenine phosphoribosyltransferase: BMF35_a0777.
ATP <=> AMP. ATP + H2O <=> AMP + Diphosphate (R00087, EC 3.6.1.9). Catalysed by nucleoside triphosphate diphosphatase: BMF35_a1953.
dATP <=> dADP. dATP + Pyruvate <=> dADP + Phosphoenolpyruvate (R01138, EC 2.7.1.40). Catalysed by pyruvate kinase: BMF35_a0366.
dADP <=> dAMP. ATP + dAMP <=> ADP + dADP (R01547, EC 2.7.4.3). Catalysed by adenylate kinase: BMF35_a1510.
dAMP <=> Deoxyadenosine. dAMP + H2O <=> Deoxyadenosine + Orthophosphate (R02088, EC 3.1.3.5). Catalysed by 5'-nucleotidase: BMF35_a0043; 5'/3'-nucleotidase: BMF35_b0150.
L-Methionine <=> Methanethiol. L-Methionine + H2O <=> Methanethiol + Ammonia + 2-Oxobutanoate (R00654, EC 4.4.1.11). Catalysed by methionine-gamma-lyase: BMF35_a1202.
L-Methionine <=> L-Methionine S-oxide. L-Methionine + Thioredoxin disulfide + H2O <=> L-Methionine S-oxide + Thioredoxin (R02025, EC 1.8.4.14). Catalysed by L-methionine (R)-S-oxide reductase: BMF35_a0697.
Cob(I)yrinate a,c diamide <=> Adenosyl cobyrinate a,c diamide. Cob(I)yrinate a,c diamide + ATP <=> Adenosyl cobyrinate a,c diamide + Triphosphate (R05220, EC 2.5.1.17). Catalysed by cob(I)alamin adenosyltransferase: BMF35_a0861.
1-(5'-Phosphoribosyl)-5-amino-4-imidazolecarboxamide <=> 5-Amino-4-imidazolecarboxyamide. 1-(5'-Phosphoribosyl)-5-amino-4-imidazolecarboxamide + Diphosphate <=> 5-Amino-4-imidazolecarboxyamide + 5-Phospho-alpha-D-ribose 1-diphosphate (R04378, EC 2.4.2.7). Catalysed by adenine phosphoribosyltransferase: BMF35_a0777.
Dimethylallyl diphosphate <=> tRNA containing 6-isopentenyladenosine. Dimethylallyl diphosphate + tRNA adenine <=> Diphosphate + tRNA containing 6-isopentenyladenosine (R01122, EC 2.5.1.75). Catalysed by tRNA dimethylallyltransferase: BMF35_a1803.
3-Methyl-2-oxobutanoic acid <=> L-Valine. L-Valine + H2O + NAD+ <=> 3-Methyl-2-oxobutanoic acid + Ammonia + NADH + H+ (R01434, EC 1.4.1.9). Catalysed by leucine dehydrogenase: BMF35_a2175.
3-Methyl-2-oxobutanoic acid <=> [Dihydrolipoyllysine-residue (2-methylpropanoyl)transferase] S-(2-methylpropanoyl)dihydrolipoyllysine. 3-Methyl-2-oxobutanoic acid + Enzyme N6-(lipoyl)lysine <=> [Dihydrolipoyllysine-residue (2-methylpropanoyl)transferase] S-(2-methylpropanoyl)dihydrolipoyllysine + CO2 (R01701, EC 1.2.4.4). Catalysed by 2-oxoisovalerate dehydrogenase E1 component subunit alpha: BMF35_a1743; 2-oxoisovalerate dehydrogenase E1 component subunit beta: BMF35_a1744; 2-oxoisovalerate dehydrogenase E1 component: BMF35_a1069.
2-Oxobutanoate <=> 2-(alpha-Hydroxypropyl)thiamine diphosphate. 2-Oxobutanoate + Thiamin diphosphate <=> 2-(alpha-Hydroxypropyl)thiamine diphosphate + CO2 (R10996, EC 1.2.4.4). Catalysed by 2-oxoisovalerate dehydrogenase E1 component subunit alpha: BMF35_a1743; 2-oxoisovalerate dehydrogenase E1 component subunit beta: BMF35_a1744; 2-oxoisovalerate dehydrogenase E1 component: BMF35_a1069.
2-(alpha-Hydroxypropyl)thiamine diphosphate <=> Enzyme N6-(S-propyldihydrolipoyl)lysine. 2-(alpha-Hydroxypropyl)thiamine diphosphate + Enzyme N6-(lipoyl)lysine <=> Enzyme N6-(S-propyldihydrolipoyl)lysine + Thiamin diphosphate (R10997, EC 1.2.4.4). Catalysed by 2-oxoisovalerate dehydrogenase E1 component subunit alpha: BMF35_a1743; 2-oxoisovalerate dehydrogenase E1 component subunit beta: BMF35_a1744; 2-oxoisovalerate dehydrogenase E1 component: BMF35_a1069.
(S)-3-Methyl-2-oxopentanoic acid <=> L-Isoleucine. L-Isoleucine + NAD+ + H2O <=> (S)-3-Methyl-2-oxopentanoic acid + Ammonia + NADH + H+ (R02196, EC 1.4.1.9). Catalysed by leucine dehydrogenase: BMF35_a2175.
(S)-3-Methyl-2-oxopentanoic acid <=> [Dihydrolipoyllysine-residue (2-methylpropanoyl)transferase] S-(2-methylbutanoyl)dihydrolipoyllysine. (S)-3-Methyl-2-oxopentanoic acid + Enzyme N6-(lipoyl)lysine <=> [Dihydrolipoyllysine-residue (2-methylpropanoyl)transferase] S-(2-methylbutanoyl)dihydrolipoyllysine + CO2 (R04225, EC 1.2.4.4). Catalysed by 2-oxoisovalerate dehydrogenase E1 component subunit alpha: BMF35_a1743; 2-oxoisovalerate dehydrogenase E1 component subunit beta: BMF35_a1744; 2-oxoisovalerate dehydrogenase E1 component: BMF35_a1069.
(S)-2-Methylbutanoyl-CoA <=> [Dihydrolipoyllysine-residue (2-methylpropanoyl)transferase] S-(2-methylbutanoyl)dihydrolipoyllysine. (S)-2-Methylbutanoyl-CoA + Enzyme N6-(dihydrolipoyl)lysine <=> CoA + [Dihydrolipoyllysine-residue (2-methylpropanoyl)transferase] S-(2-methylbutanoyl)dihydrolipoyllysine (R03174, EC 2.3.1.168). Catalysed by 2-oxoisovalerate dehydrogenase E2 component (dihydrolipoyl transacylase): BMF35_a1745.
D-Fructose 1-phosphate <=> Glycerone phosphate. D-Fructose 1-phosphate <=> Glycerone phosphate + D-Glyceraldehyde (R02568, EC 4.1.2.13). Catalysed by fructose-bisphosphate aldolase, class I: BMF35_a1757; fructose-bisphosphate aldolase, class II: BMF35_a0337.
D-Mannose <=> D-Mannose 6-phosphate. Protein N(pi)-phospho-L-histidine + D-Mannose <=> Protein histidine + D-Mannose 6-phosphate (R02630, EC 2.7.1.191). Catalysed by mannose PTS system EIIA component: BMF35_a2373.
beta-D-Glucose <=> beta-D-Glucose 6-phosphate. ATP + beta-D-Glucose <=> ADP + beta-D-Glucose 6-phosphate (R01600, EC 2.7.1.2). Catalysed by glucokinase: BMF35_b0136.
CTP <=> CMP. CTP + H2O <=> CMP + Diphosphate (R00515, EC 3.6.1.9, 3.6.1.-). Catalysed by nucleoside triphosphate diphosphatase: BMF35_a1953; nucleoside triphosphate pyrophosphatase: BMF35_a0682, BMF35_a2410.
CMP <=> Cytidine. CMP + H2O <=> Cytidine + Orthophosphate (R00511, EC 3.1.3.5). Catalysed by 5'-nucleotidase: BMF35_a0043; 5'/3'-nucleotidase: BMF35_b0150.
Cytidine <=> Uridine. Cytidine + H2O <=> Uridine + Ammonia (R01878, EC 3.5.4.5). Catalysed by cytidine deaminase: BMF35_a0038.
CDP <=> CMP. ATP + CMP <=> ADP + CDP (R00512, EC 2.7.4.25). Catalysed by CMP/dCMP kinase: BMF35_a1641.
dCTP <=> dUTP. dCTP + H2O <=> dUTP + Ammonia (R02325, EC 3.5.4.13). Catalysed by dCTP deaminase: BMF35_a0940.
dUDP <=> dUMP. ATP + dUMP <=> ADP + dUDP (R02098, EC 2.7.4.9). Catalysed by dTMP kinase: BMF35_a1948.
L-Serine <=> Dehydroalanine. L-Serine <=> Dehydroalanine + H2O (R00590, EC 4.3.1.17). Catalysed by L-serine dehydratase: BMF35_a0417.
L-Serine <=> 5,10-Methylenetetrahydromethanopterin. L-Serine + 5,6,7,8-Tetrahydromethanopterin <=> 5,10-Methylenetetrahydromethanopterin + Glycine + H2O (R09099, EC 2.1.2.1). Catalysed by glycine hydroxymethyltransferase: BMF35_a1826.
N-Acetyl-D-glucosamine <=> N-Acetyl-alpha-D-glucosamine 1-phosphate. N-Acetyl-D-glucosamine + ATP <=> N-Acetyl-alpha-D-glucosamine 1-phosphate + ADP (R08968, EC 2.7.1.162, 2.7.1.-). Catalysed by N-acetylmuramate 1-kinase: BMF35_a2089.
Chitobiose <=> N-Acetyl-D-glucosamine. Chitobiose + H2O <=> 2 N-Acetyl-D-glucosamine (R00022, EC 3.2.1.52). Catalysed by beta-N-acetylhexosaminidase: BMF35_a0227.
Uroporphyrinogen I <=> Coproporphyrinogen I. Uroporphyrinogen I <=> Coproporphyrinogen I + 4 CO2 (R04972, EC 4.1.1.37). Catalysed by uroporphyrinogen decarboxylase: BMF35_a0685.
Heme <=> Heme O. Heme + H2O + trans,trans-Farnesyl diphosphate <=> Heme O + Diphosphate (R07411, EC 2.5.1.141). Catalysed by heme o synthase: BMF35_a1370.
Heme O <=> Heme A. Heme O + H2O + 2 Acceptor <=> Heme A + 2 Reduced acceptor (R07412, EC 1.17.99.9). Catalysed by heme a synthase: BMF35_a0653.
L-Proline <=> Hydroxyproline. L-Proline + 2-Oxoglutarate + Oxygen <=> Hydroxyproline + Succinate + CO2 (R01252, EC 1.14.11.2). Catalysed by prolyl 4-hydroxylase: BMF35_a2176.
Hydroxyproline <=> L-1-Pyrroline-3-hydroxy-5-carboxylate. Hydroxyproline + NAD+ <=> L-1-Pyrroline-3-hydroxy-5-carboxylate + NADH + H+ (R03291, EC 1.5.1.2). Catalysed by pyrroline-5-carboxylate reductase: BMF35_a0169.
Hydroxyproline <=> L-1-Pyrroline-3-hydroxy-5-carboxylate. Hydroxyproline + NADP+ <=> L-1-Pyrroline-3-hydroxy-5-carboxylate + NADPH + H+ (R03293, EC 1.5.1.2). Catalysed by pyrroline-5-carboxylate reductase: BMF35_a0169.
UMP <=> UTP. UTP + H2O <=> UMP + Diphosphate (R00662, EC 3.6.1.9, 3.6.1.-). Catalysed by nucleoside triphosphate diphosphatase: BMF35_a1953; nucleoside triphosphate pyrophosphatase: BMF35_a0682, BMF35_a2410.
UMP <=> Uridine. UMP + H2O <=> Uridine + Orthophosphate (R00963, EC 3.1.3.5). Catalysed by 5'-nucleotidase: BMF35_a0043; 5'/3'-nucleotidase: BMF35_b0150.
Thiamin diphosphate <=> Thiamin triphosphate. Thiamin diphosphate + ADP <=> Thiamin triphosphate + AMP (R11319, EC 2.7.4.3). Catalysed by adenylate kinase: BMF35_a1510.
Inositol 1-phosphate <=> myo-Inositol. Inositol 1-phosphate + H2O <=> myo-Inositol + Orthophosphate (R01185, EC 3.1.3.25). Catalysed by myo-inositol-1(or 4)-monophosphatase: BMF35_a0755, BMF35_a1765.
2-Polyprenyl-6-methoxyphenol <=> 2-Polyprenyl-6-methoxy-1,4-benzoquinone. 2-Polyprenyl-6-methoxyphenol + Oxygen <=> 2-Polyprenyl-6-methoxy-1,4-benzoquinone + H2O (R08773, EC 1.14.13.-). Catalysed by 2-octaprenyl-6-methoxyphenol hydroxylase: BMF35_a1324.
2-Polyprenyl-6-methoxy-1,4-benzoquinone <=> 2-Polyprenyl-3-methyl-6-methoxy-1,4-benzoquinone. 2-Polyprenyl-6-methoxy-1,4-benzoquinone + S-Adenosyl-L-methionine <=> 2-Polyprenyl-3-methyl-6-methoxy-1,4-benzoquinone + S-Adenosyl-L-homocysteine (R08774). Catalysed by demethylmenaquinone methyltransferase / 2-methoxy-6-polyprenyl-1,4-benzoquinol methylase: BMF35_b0004.
2-Polyprenyl-3-methyl-6-methoxy-1,4-benzoquinone <=> 2-Polyprenyl-3-methyl-5-hydroxy-6-methoxy-1,4-benzoquinone. 2-Polyprenyl-3-methyl-6-methoxy-1,4-benzoquinone + Reduced acceptor + Oxygen <=> 2-Polyprenyl-3-methyl-5-hydroxy-6-methoxy-1,4-benzoquinone + Acceptor + H2O (R08775, EC 1.14.13.-). Catalysed by 3-demethoxyubiquinol 3-hydroxylase: BMF35_a0731.
meso-2,6-Diaminoheptanedioate <=> UDP-N-acetylmuramoyl-L-alanyl-gamma-D-glutamyl-meso-2,6-diaminopimelate. ATP + UDP-N-acetylmuramoyl-L-alanyl-D-glutamate + meso-2,6-Diaminoheptanedioate <=> ADP + Orthophosphate + UDP-N-acetylmuramoyl-L-alanyl-gamma-D-glutamyl-meso-2,6-diaminopimelate (R02788, EC 6.3.2.13). Catalysed by UDP-N-acetylmuramoyl-L-alanyl-D-glutamate--2,6-diaminopimelate ligase: BMF35_a0183.
UDP-N-acetylmuramoyl-L-alanyl-gamma-D-glutamyl-meso-2,6-diaminopimelate <=> UDP-N-acetylmuramoyl-L-alanyl-D-glutamyl-6-carboxy-L-lysyl-D-alanyl-D-alanine. ATP + UDP-N-acetylmuramoyl-L-alanyl-gamma-D-glutamyl-meso-2,6-diaminopimelate + D-Alanyl-D-alanine <=> ADP + Orthophosphate + UDP-N-acetylmuramoyl-L-alanyl-D-glutamyl-6-carboxy-L-lysyl-D-alanyl-D-alanine (R04617, EC 6.3.2.10). Catalysed by UDP-N-acetylmuramoyl-tripeptide--D-alanyl-D-alanine ligase: BMF35_a0182.
UDP-N-acetylmuramoyl-L-alanyl-D-glutamyl-6-carboxy-L-lysyl-D-alanyl-D-alanine <=> Undecaprenyl-diphospho-N-acetylmuramoyl-L-alanyl-D-glutamyl-meso-2,6-diaminopimeloyl-D-alanyl-D-alanine. UDP-N-acetylmuramoyl-L-alanyl-D-glutamyl-6-carboxy-L-lysyl-D-alanyl-D-alanine + di-trans,poly-cis-Undecaprenyl phosphate <=> UMP + Undecaprenyl-diphospho-N-acetylmuramoyl-L-alanyl-D-glutamyl-meso-2,6-diaminopimeloyl-D-alanyl-D-alanine (R05630, EC 2.7.8.13). Catalysed by phospho-N-acetylmuramoyl-pentapeptide-transferase: BMF35_a0181.
Undecaprenyl-diphospho-N-acetylmuramoyl-L-alanyl-D-glutamyl-meso-2,6-diaminopimeloyl-D-alanyl-D-alanine <=> Undecaprenyl-diphospho-N-acetylmuramoyl-(N-acetylglucosamine)-L-alanyl-D-glutamyl-meso-2,6-diaminopimeloyl-D-alanyl-D-alanine. Undecaprenyl-diphospho-N-acetylmuramoyl-L-alanyl-D-glutamyl-meso-2,6-diaminopimeloyl-D-alanyl-D-alanine + UDP-N-acetyl-alpha-D-glucosamine <=> Undecaprenyl-diphospho-N-acetylmuramoyl-(N-acetylglucosamine)-L-alanyl-D-glutamyl-meso-2,6-diaminopimeloyl-D-alanyl-D-alanine + UDP (R05032, EC 2.4.1.227). Catalysed by UDP-N-acetylglucosamine--N-acetylmuramyl-(pentapeptide) pyrophosphoryl-undecaprenol N-acetylglucosamine transferase: BMF35_a0178.
UDP-glucose <=> D-Glucose 1-phosphate. UDP-glucose + H2O <=> UMP + D-Glucose 1-phosphate (R00287, EC 3.6.1.9). Catalysed by nucleoside triphosphate diphosphatase: BMF35_a1953.
Sucrose <=> D-Glucose + D-Fructose. Sucrose + H2O <=> D-Fructose + D-Glucose (R00801, EC 3.2.1.20). Catalysed by alpha-glucosidase: BMF35_a0029, BMF35_a0030.
UDP-glucose <=> alpha,alpha'-Trehalose 6-phosphate. UDP-glucose + alpha-D-Glucose 6-phosphate <=> UDP + alpha,alpha'-Trehalose 6-phosphate (R02737, EC 2.4.1.15). Catalysed by trehalose 6-phosphate synthase: BMF35_a2140.
alpha,alpha'-Trehalose 6-phosphate <=> alpha,alpha-Trehalose. alpha,alpha'-Trehalose 6-phosphate + H2O <=> alpha,alpha-Trehalose + Orthophosphate (R02778, EC 3.1.3.12). Catalysed by trehalose 6-phosphate phosphatase: BMF35_a2142.
Cellobiose <=> D-Glucose. Cellobiose + H2O <=> 2 D-Glucose (R00306, EC 3.2.1.21). Catalysed by beta-glucosidase: BMF35_a1038.
Cellodextrin <=> Cellobiose. Cellodextrin + (n-2) H2O <=> (n-2) D-Glucose + Cellobiose (R02887, EC 3.2.1.21). Catalysed by beta-glucosidase: BMF35_a1038.
beta-D-Glucoside <=> D-Glucose. beta-D-Glucoside + H2O <=> D-Glucose + ROH (R03527, EC 3.2.1.21). Catalysed by beta-glucosidase: BMF35_a1038.
O-Succinyl-L-homoserine <=> L-Homocysteine. O-Succinyl-L-homoserine + Hydrogen sulfide <=> L-Homocysteine + Succinate (R01288, EC 2.5.1.-). Catalysed by O-succinylhomoserine sulfhydrylase: BMF35_a1470.
(Indol-3-yl)acetamide <=> Indole-3-acetate. (Indol-3-yl)acetamide + H2O <=> Indole-3-acetate + Ammonia (R03096, EC 3.5.1.4). Catalysed by amidase: BMF35_a0288.
3-Indoleacetonitrile <=> Indole-3-acetate. 3-Indoleacetonitrile + 2 H2O <=> Indole-3-acetate + Ammonia (R03093, EC 3.5.5.1). Catalysed by nitrilase: BMF35_a1651.
L-Formylkynurenine <=> Formylanthranilate. L-Formylkynurenine + H2O <=> Formylanthranilate + L-Alanine (R03936, EC 3.7.1.3). Catalysed by kynureninase: BMF35_a0857.
Formylanthranilate <=> Anthranilate. Formylanthranilate + H2O <=> Formate + Anthranilate (R00988, EC 3.5.1.9). Catalysed by arylformamidase: BMF35_a1347.
Anthranilate <=> L-Kynurenine. L-Kynurenine + H2O <=> Anthranilate + L-Alanine (R00987, EC 3.7.1.3). Catalysed by kynureninase: BMF35_a0857.
3-Hydroxyanthranilate <=> Cinnavalininate. 2 3-Hydroxyanthranilate + 4 Oxygen <=> Cinnavalininate + 2 Superoxide + 2 Hydrogen peroxide + 2 H+ (R02670, EC 1.11.1.21). Catalysed by catalase-peroxidase: BMF35_b0023.
Nicotinate D-ribonucleotide <=> Deamino-NAD+. Deamino-NAD+ + H2O <=> AMP + Nicotinate D-ribonucleotide (R03004, EC 3.6.1.22, 3.6.1.9). Catalysed by NAD+ diphosphatase: BMF35_a1419; nucleoside triphosphate diphosphatase: BMF35_a1953.
Nicotinate D-ribonucleotide <=> Nicotinate D-ribonucleoside. Nicotinate D-ribonucleotide + H2O <=> Nicotinate D-ribonucleoside + Orthophosphate (R03346, EC 3.1.3.5). Catalysed by 5'-nucleotidase: BMF35_a0043; 5'/3'-nucleotidase: BMF35_b0150.
NAD+ <=> NADP+. ATP + NAD+ <=> ADP + NADP+ (R00104, EC 2.7.1.23). Catalysed by NAD+ kinase: BMF35_a2080.
NAD+ <=> Nicotinamide. NAD+ + Histone N6-acetyl-L-lysine + H2O <=> Nicotinamide + Histone-L-lysine + O-Acetyl-ADP-ribose + H+ (R10633, EC 2.3.1.286). Catalysed by NAD-dependent protein deacetylase/lipoamidase: BMF35_b0224.
NAD+ <=> Nicotinamide. NAD+ + Protein N6-acetyl-L-lysine + H2O <=> Nicotinamide + Protein lysine + O-Acetyl-ADP-ribose + H+ (R10634, EC 2.3.1.286). Catalysed by NAD-dependent protein deacetylase/lipoamidase: BMF35_b0224.
NAD+ <=> NADP+. NADPH + NAD+ + H+ <=> NADP+ + NADH + H+ (R13176, EC 7.1.1.1). Catalysed by proton-translocating NAD(P)+ transhydrogenase subunit alpha: BMF35_a2334, BMF35_a2338; proton-translocating NAD(P)+ transhydrogenase subunit beta: BMF35_a2333.
dGDP <=> dGTP. dGTP + Pyruvate <=> dGDP + Phosphoenolpyruvate (R01858, EC 2.7.1.40). Catalysed by pyruvate kinase: BMF35_a0366.
dGDP <=> dGMP. ATP + dGMP <=> ADP + dGDP (R02090, EC 2.7.4.8). Catalysed by guanylate kinase: BMF35_a1180.
dCDP <=> dCMP. ATP + dCMP <=> ADP + dCDP (R01665, EC 2.7.4.25). Catalysed by CMP/dCMP kinase: BMF35_a1641.
4-Methyl-2-oxopentanoate <=> L-Leucine. L-Leucine + H2O + NAD+ <=> 4-Methyl-2-oxopentanoate + Ammonia + NADH + H+ (R01088, EC 1.4.1.9). Catalysed by leucine dehydrogenase: BMF35_a2175.
Links Enzyme N6-(lipoyl)lysine + 4-Methyl-2-oxopentanoate and [Dihydrolipoyllysine-residue (2-methylpropanoyl)transferase] S-(3-methylbutanoyl)dihydrolipoyllysine. 4-Methyl-2-oxopentanoate + Enzyme N6-(lipoyl)lysine <=> [Dihydrolipoyllysine-residue (2-methylpropanoyl)transferase] S-(3-methylbutanoyl)dihydrolipoyllysine + CO2 (R01702, EC 1.2.4.4). Catalysed by 2-oxoisovalerate dehydrogenase E1 component subunit alpha: BMF35_a1743; 2-oxoisovalerate dehydrogenase E1 component subunit beta: BMF35_a1744; 2-oxoisovalerate dehydrogenase E1 component: BMF35_a1069.
GDP-mannose <=> GDP-D-mannuronate. GDP-mannose + H2O + 2 NAD+ <=> GDP-D-mannuronate + 2 NADH + 2 H+ (R00880, EC 1.1.1.132). Catalysed by GDP-mannose 6-dehydrogenase: BMF35_a0516.
L-Alanine <=> Pyruvate. L-Alanine + NAD+ + H2O <=> Pyruvate + Ammonia + NADH + H+ (R00396, EC 1.4.1.1). Catalysed by alanine dehydrogenase: BMF35_a0442.
L-Alanine <=> D-Alanine (R00401, EC 5.1.1.1). Catalysed by alanine racemase: BMF35_a1933.
4-Guanidinobutanamide <=> 4-Guanidinobutanoate. 4-Guanidinobutanamide + H2O <=> 4-Guanidinobutanoate + Ammonia (R03180, EC 3.5.1.4). Catalysed by amidase: BMF35_a0288.
Indole <=> L-Tryptophan. L-Serine + Indole <=> L-Tryptophan + H2O (R00674, EC 4.2.1.20). Catalysed by tryptophan synthase alpha chain: BMF35_a1614; tryptophan synthase beta chain: BMF35_a1616.
Pyridoxal phosphate <=> Pyridoxamine phosphate. Pyridoxamine phosphate + H2O + Oxygen <=> Pyridoxal phosphate + Ammonia + Hydrogen peroxide (R00277, EC 1.4.3.5). Catalysed by pyridoxamine 5'-phosphate oxidase: BMF35_a0737, BMF35_a2266.
O-Phospho-L-serine <=> L-Cysteine. O-Phospho-L-serine + Hydrogen sulfide <=> L-Cysteine + Orthophosphate (R07274, EC 2.5.1.47). Catalysed by cysteine synthase: BMF35_a0190, BMF35_a1899.
Thymidine <=> dTMP. ATP + Thymidine <=> ADP + dTMP (R01567, EC 2.7.1.21). Catalysed by thymidine kinase: BMF35_a0090.
dTTP <=> dTMP. dTTP + H2O <=> dTMP + Diphosphate (R11323, EC 3.6.1.9, 3.6.1.-). Catalysed by nucleoside triphosphate diphosphatase: BMF35_a1953; nucleoside triphosphate pyrophosphatase: BMF35_a0682, BMF35_a2410.
Thymidine <=> dTMP. dTMP + H2O <=> Thymidine + Orthophosphate (R01569, EC 3.1.3.5). Catalysed by 5'-nucleotidase: BMF35_a0043; 5'/3'-nucleotidase: BMF35_b0150.
7,8-Diaminononanoate <=> 8-Amino-7-(carboxyamino)nonanoate. 7,8-Diaminononanoate + CO2 <=> 8-Amino-7-(carboxyamino)nonanoate (R12933, EC 6.3.3.3). Catalysed by dethiobiotin synthetase: BMF35_b0076.
3-Hydroxypimeloyl-CoA <=> 3-Oxopimeloyl-CoA. 3-Hydroxypimeloyl-CoA + NAD+ <=> 3-Oxopimeloyl-CoA + NADH + H+ (R05305, EC 1.1.1.35). Catalysed by 3-hydroxyacyl-CoA dehydrogenase: BMF35_a1592.
3-Oxopimeloyl-CoA <=> Glutaryl-CoA. 3-Oxopimeloyl-CoA + CoA <=> Glutaryl-CoA + Acetyl-CoA (R05586, EC 2.3.1.16). Catalysed by acetyl-CoA acyltransferase: BMF35_a1593.
Biotin <=> Biotinyl-5'-AMP. ATP + Biotin <=> Diphosphate + Biotinyl-5'-AMP (R01074, EC 6.3.4.15). Catalysed by BirA family transcriptional regulator, biotin operon repressor / biotin---[acetyl-CoA-carboxylase] ligase: BMF35_a1994.
